EMBL GEMs Prevotella aff ruminicola Tc2 24 TC2 24: Fatty Acid Metabolism
Organism: Prevotella aff ruminicola Tc2 24 TC2 24
3 reactions.
The model file names no subsystems; reactions are grouped by the subsystem or pathway that their identifiers have in BiGG, VMH, KEGG or MetaCyc, so a group may be only a fragment of its pathway.

reaction | equation | compartment | EC | gene rule | PMID
DESAT16: Palmitoyl CoA desaturase  n C160CoA   n C161CoA | H+ + Nicotinamide adenine dinucleotide phosphate - reduced + O2 + Palmitoyl-CoA (n-C16:0CoA) -> 2 H2O + Hexadecenoyl-CoA (n-C16:1CoA) + Nicotinamide adenine dinucleotide phosphate | cytosol | 1.14.19.1 | - | -
DESAT18: Stearoyl CoA desaturase  n C180CoA   n C181CoA | H+ + Nicotinamide adenine dinucleotide phosphate - reduced + O2 + Stearoyl-CoA (n-C18:0CoA) -> 2 H2O + Nicotinamide adenine dinucleotide phosphate + Octadecenoyl-CoA (n-C18:1CoA) | cytosol | 1.14.19.1 | - | -
FAS100: Fatty acid synthase  n C100 | 3 H+ + Malonyl-CoA + 2 Nicotinamide adenine dinucleotide phosphate - reduced + Octanoate (n-C8:0) -> CO2 + Coenzyme A + Decanoate (n-C10:0) + H2O + 2 Nicotinamide adenine dinucleotide phosphate | cytosol | 2.3.1.85 | - | -